Pyrimidine metabolism in Brachyspira pilosicoli P43/6/78
Subsystem of KBase model GCF_000325665.1, a genome-scale metabolic model of Brachyspira pilosicoli P43/6/78. It holds 33 reactions and 29 genes.
The model file names no subsystems; reactions are grouped by the subsystem or pathway that their identifiers have in BiGG, VMH, KEGG or MetaCyc, so a group may be only a fragment of its pathway.

1. ATP:CMP phosphotransferase (rxn00364_c0), EC 2.7.4.14, 2.7.4.25
   ATP + CMP + H+ <=> ADP + CDP  (cytosol)
   Genes: BPP43_RS02920 and BPP43_RS04260

2. 2'-Deoxycytidine diphosphate:oxidized-thioredoxin 2'-oxidoreductase (rxn06076_c0), EC 1.17.4.1
   CDP + trdrd => H2O + dCDP + trdox  (cytosol)
   Genes: BPP43_RS00450 or BPP43_RS00445

3. ATP:dCMP phosphotransferase (rxn01219_c0), EC 2.7.4.14, 2.7.4.25
   ATP + H+ + dCMP <=> ADP + dCDP  (cytosol)
   Genes: BPP43_RS02920 and BPP43_RS04260

4. NADPH:oxidized-thioredoxin oxidoreductase (rxn05289_c0), EC 1.6.4.5, 1.8.1.9
   NADPH + H+ + trdox <=> NADP + trdrd  (cytosol)
   Genes: BPP43_RS05500 and BPP43_RS06515 and BPP43_RS04640

5. 2'-Deoxyuridine 5'-diphosphate:oxidized-thioredoxin 2'-oxidoreductase (rxn06075_c0), EC 1.17.4.1
   UDP + trdrd => H2O + dUDP + trdox  (cytosol)
   Genes: BPP43_RS00450 or BPP43_RS00445

6. ATP:CDP phosphotransferase (rxn00409_c0), EC 2.7.4.6
   ATP + CDP => ADP + CTP  (cytosol)

7. UTP:ammonia ligase(ADP-forming) (rxn00410_c0), EC 6.3.4.2
   ATP + NH3 + UTP <=> ADP + Phosphate + CTP + 2 H+  (cytosol)
   Genes: BPP43_RS04865

8. CTP aminohydrolase (rxn00407_c0), EC 3.5.4.13
   H2O + CTP + H+ => NH3 + UTP  (cytosol)
   Genes: BPP43_RS04825

9. UTP:L-glutamine amido-ligase (ADP-forming) (rxn00412_c0), EC 6.3.4.2
   H2O + ATP + L-Glutamine + UTP => ADP + Phosphate + L-Glutamate + CTP + 2 H+  (cytosol)
   Genes: BPP43_RS04865

10. 2'-Deoxycytidine 5'-monophosphate phosphohydrolase (rxn01218_c0), EC 3.1.3.-, 3.1.3.5
   H2O + dCMP => Phosphate + Deoxycytidine  (cytosol)
   Genes: BPP43_RS00170

11. (S)-Dihydroorotate amidohydrolase (rxn01465_c0), EC 3.5.2.3
   H2O + S-Dihydroorotate <=> H+ + N-Carbamoyl-L-aspartate  (cytosol)
   Genes: BPP43_RS02370

12. Cytidine-5'-monophosphate phosphohydrolase (rxn00363_c0), EC 3.1.3.5, 3.1.3.91
   H2O + CMP => Phosphate + Cytidine  (cytosol)
   Genes: BPP43_RS00170

13. ITP:cytidine 5'-phosphotransferase (rxn00707_c0), EC 2.7.1.48
   ITP + Cytidine <=> CMP + H+ + IDP  (cytosol)
   Genes: BPP43_RS02920 and BPP43_RS04260

14. P1,P4-bis(5'-uridyl)-tetraphosphate uridylohydrolase (rxn00714_c0), EC 3.6.1.17
   H2O + UppppU => UTP + H+ + UMP  (cytosol)
   Genes: BPP43_RS05820

15. Uridine 5'-monophosphate phosphohydrolase (rxn00708_c0), EC 3.1.3.5
   H2O + UMP => Phosphate + Uridine  (cytosol)
   Genes: BPP43_RS00170

16. Uridine:phosphate alpha-D-ribosyltransferase (rxn01366_c0), EC 2.4.2.2, 2.4.2.3
   Phosphate + Uridine <=> Uracil + Ribose 1-phosphate  (cytosol)
   Genes: BPP43_RS05730 and BPP43_RS05735

17. uracil hydro-lyase (adding D-ribose 5-phosphate;pseudouridine-5'-phosphate-forming) (rxn00776_c0), EC 3.2.-.-, 4.2.1.70
   Uracil + ribose-5-phosphate => H2O + Pseudouridine 5'-phosphate  (cytosol)
   Genes: (BPP43_RS10320 and BPP43_RS03145) or (BPP43_RS08700 and BPP43_RS02600 and BPP43_RS06140 and BPP43_RS04820)

18. UMP:diphosphate phospho-alpha-D-ribosyltransferase (rxn00711_c0), EC 2.4.2.9
   Uracil + PRPP => PPi + H+ + UMP  (cytosol)
   Genes: BPP43_RS06545

19. UTP:uridine 5'-phosphotransferase (rxn00712_c0), EC 2.7.1.48
   UDP + H+ + UMP => UTP + Uridine  (cytosol)

20. deoxyuridine:orthophosphate 2-deoxy-D-ribosyltransferase (rxn01799_c0), EC 2.4.2.1, 2.4.2.23, 2.4.2.3
   Phosphate + Deoxyuridine <=> Uracil + deoxyribose-1-phosphate  (cytosol)
   Genes: BPP43_RS03775

21. hydrogen-carbonate:L-glutamine amido-ligase (ADP-forming, carbamate-phosphorylating) (rxn00414_c0), EC 6.3.5.5
   H2O + 2 ATP + L-Glutamine + H2CO3 => 2 ADP + Phosphate + L-Glutamate + 2 H+ + Carbamoylphosphate  (cytosol)
   Genes: BPP43_RS01660

22. Carbamoyl-phosphate:L-aspartate carbamoyltransferase (rxn01018_c0), EC 2.1.3.2
   L-Aspartate + Carbamoylphosphate => Phosphate + H+ + N-Carbamoyl-L-aspartate  (cytosol)
   Genes: BPP43_RS02375

23. Orotidine-5'-phosphate:diphosphate phospho-alpha-D-ribosyl-transferase (rxn01362_c0), EC 2.4.2.10
   PRPP + Orotate => PPi + H+ + Orotidylic acid  (cytosol)

24. orotidine-5'-phosphate carboxy-lyase (UMP-forming) (rxn00710_c0), EC 4.1.1.23
   H+ + Orotidylic acid => CO2 + UMP  (cytosol)
   Genes: BPP43_RS09095

25. ATP:deoxyuridine 5'-phosphotransferase (rxn01518_c0), EC 2.7.1.21
   ATP + Deoxyuridine <=> ADP + H+ + dUMP  (cytosol)
   Genes: BPP43_RS06815

26. 2'-Deoxyuridine 5'-monophosphate phosphohydrolase (rxn01521_c0), EC 3.1.3.5
   H2O + dUMP => Phosphate + Deoxyuridine  (cytosol)
   Genes: BPP43_RS00170

27. 5,10-Methylenetetrahydrofolate:dUMP C-methyltransferase (rxn01520_c0), EC 2.1.1.45
   5-10-Methylenetetrahydrofolate + dUMP => dTMP + Dihydrofolate  (cytosol)
   Genes: BPP43_RS03795

28. Thymidylate 5'-phosphohydrolase (rxn01145_c0), EC 3.1.3.35, 3.1.3.5
   H2O + dTMP => Phosphate + Thymidine  (cytosol)
   Genes: BPP43_RS00170

29. ATP:thymidine 5'-phosphotransferase (rxn01143_c0), EC 2.7.1.21
   ATP + Thymidine <=> ADP + H+ + dTMP  (cytosol)
   Genes: BPP43_RS06815

30. ATP:dTMP phosphotransferase (rxn01513_c0), EC 2.7.4.12, 2.7.4.13, 2.7.4.9
   ATP + H+ + dTMP <=> ADP + dTDP  (cytosol)
   Genes: BPP43_RS05005

31. dCTP aminohydrolase (dUMP-forming) (rxn05059_c0), EC 3.5.4.30
   PPi + NH3 + H+ + dUMP => 2 H2O + dCTP  (cytosol)

32. dCTP aminohydrolase (rxn01672_c0), EC 3.5.4.13
   H2O + H+ + dCTP => NH3 + dUTP  (cytosol)
   Genes: BPP43_RS04825

33. dUTP nucleotidohydrolase (rxn01519_c0), EC 3.6.1.19, 3.6.1.23
   H2O + dUTP => PPi + 2 H+ + dUMP  (cytosol)
   Genes: BPP43_RS02530

Genes: BPP43_RS02920, BPP43_RS04260, BPP43_RS00170, BPP43_RS09095, BPP43_RS02370, BPP43_RS06815, BPP43_RS10320, BPP43_RS03145, BPP43_RS08700, BPP43_RS02600, BPP43_RS06140, BPP43_RS04820, BPP43_RS06545, BPP43_RS04865, BPP43_RS02375, BPP43_RS05820, BPP43_RS04825, BPP43_RS01660, BPP43_RS05730, BPP43_RS05735, BPP43_RS00450, BPP43_RS00445, BPP43_RS03775, BPP43_RS02530, BPP43_RS05005, BPP43_RS05500, BPP43_RS06515, BPP43_RS04640, BPP43_RS03795